Pathway: Pyruvate metabolism - Vibrio sp. D3
KEGG pathway vii00620
Organism: Vibrio sp. D3 (Prokaryotes > Bacteria > other Gammaproteobacteria > Vibrio)
Genes are placed on KEGG's reference pathway by orthology. The organism may not use every step.
Only part of this genome's gene assignments is listed here.
Class: Metabolism > Carbohydrate metabolism

CAM (Crassulacean acid metabolism), dark (module M00168, complete in this genome):
Step 1: Phosphoenolpyruvate + CO2 => Oxaloacetate. Orthophosphate + Oxaloacetate <=> H2O + Phosphoenolpyruvate + CO2 (R00345, EC 4.1.1.31). Catalysed by phosphoenolpyruvate carboxylase: ppc (ACHFJ9_21470).
Step 2: Oxaloacetate <=> (S)-Malate. (S)-Malate + NAD+ <=> Oxaloacetate + NADH + H+ (R00342, EC 1.1.1.37). Catalysed by malate dehydrogenase: mdh (ACHFJ9_09615).

Further reactions:
  Pyruvate <=> Acetyl-CoA. 2 Reduced ferredoxin + Acetyl-CoA + CO2 + 2 H+ <=> 2 Oxidized ferredoxin + Pyruvate + CoA (R01196, EC 1.2.7.11). Catalysed by 2-oxoglutarate/2-oxoacid ferredoxin oxidoreductase subunit alpha: ACHFJ9_02610; 2-oxoglutarate/2-oxoacid ferredoxin oxidoreductase subunit beta: ACHFJ9_02615.
  Pyruvate + Thiamin diphosphate => 2-(alpha-Hydroxyethyl)thiamine diphosphate. Pyruvate + Thiamin diphosphate <=> 2-(alpha-Hydroxyethyl)thiamine diphosphate + CO2 (R00014, EC 1.2.4.1). Catalysed by pyruvate dehydrogenase E1 component: aceE (ACHFJ9_19985).
  2-(alpha-Hydroxyethyl)thiamine diphosphate + Enzyme N6-(lipoyl)lysine <=> [Dihydrolipoyllysine-residue acetyltransferase] S-acetyldihydrolipoyllysine + Thiamin diphosphate (R03270, EC 1.2.4.1). Catalysed by pyruvate dehydrogenase E1 component: aceE.
  [Dihydrolipoyllysine-residue acetyltransferase] S-acetyldihydrolipoyllysine <=> Acetyl-CoA + Enzyme N6-(dihydrolipoyl)lysine. Acetyl-CoA + Enzyme N6-(dihydrolipoyl)lysine <=> CoA + [Dihydrolipoyllysine-residue acetyltransferase] S-acetyldihydrolipoyllysine (R02569, EC 2.3.1.12). Catalysed by pyruvate dehydrogenase E2 component (dihydrolipoyllysine-residue acetyltransferase): aceF (ACHFJ9_19980).
  Acetyl-CoA <=> Acetyl phosphate. Acetyl-CoA + Orthophosphate <=> CoA + Acetyl phosphate (R00230, EC 2.3.1.8). Catalysed by phosphate acetyltransferase: pta (ACHFJ9_17900).
  Phosphoenolpyruvate => Pyruvate. ATP + Pyruvate <=> ADP + Phosphoenolpyruvate (R00200, EC 2.7.1.40). Catalysed by pyruvate kinase: pykF (ACHFJ9_09765), pyk (ACHFJ9_17680).
  Acetyl phosphate => Acetate. Acetyl phosphate + H2O <=> Acetate + Orthophosphate (R00317, EC 3.6.1.7). Catalysed by acylphosphatase: yccX (ACHFJ9_15800).
  Acetyl-CoA + Formate <=> Pyruvate. Acetyl-CoA + Formate <=> CoA + Pyruvate (R00212, EC 2.3.1.54). Catalysed by formate C-acetyltransferase: pflB (ACHFJ9_13045).
  Acetate <=> Acetyl adenylate. ATP + Acetate <=> Diphosphate + Acetyl adenylate (R00316, EC 6.2.1.1). Catalysed by acetyl-CoA synthetase: acs (ACHFJ9_22055).
  Acetyl adenylate <=> Acetyl-CoA. Acetyl adenylate + CoA <=> AMP + Acetyl-CoA (R00236, EC 6.2.1.1). Catalysed by acetyl-CoA synthetase: acs.
  Acetyl-CoA => Acetoacetyl-CoA. 2 Acetyl-CoA <=> CoA + Acetoacetyl-CoA (R00238, EC 2.3.1.9). Catalysed by acetyl-CoA C-acetyltransferase: ACHFJ9_02180.
  Acetyl-CoA => Malonyl-CoA. ATP + Acetyl-CoA + HCO3- <=> ADP + Orthophosphate + Malonyl-CoA (R00742, EC 6.4.1.2). Catalysed by acetyl-CoA carboxylase, biotin carboxylase subunit: accC (ACHFJ9_22070); acetyl-CoA carboxylase carboxyl transferase subunit beta: accD (ACHFJ9_07145), accD (ACHFJ9_18350); acetyl-CoA carboxylase biotin carboxyl carrier protein: accB (ACHFJ9_22065).
  Acetyl-CoA => alpha-Isopropylmalate. alpha-Isopropylmalate + CoA <=> Acetyl-CoA + 3-Methyl-2-oxobutanoic acid + H2O (R01213, EC 2.3.3.13). Catalysed by 2-isopropylmalate synthase: leuA (ACHFJ9_09715).
  Pyruvate <=> (R)-Lactate. (R)-Lactate + Quinone <=> Pyruvate + Hydroquinone (R11591, EC 1.1.5.12). Catalysed by D-lactate dehydrogenase (quinone): dld (ACHFJ9_00600).
  (R)-Lactate <=> Pyruvate. (R)-Lactate + NAD+ <=> Pyruvate + NADH + H+ (R00704, EC 1.1.1.28). Catalysed by D-lactate dehydrogenase (quinone): dld.
  Oxaloacetate <=> Phosphoenolpyruvate. ATP + Oxaloacetate <=> ADP + Phosphoenolpyruvate + CO2 (R00341, EC 4.1.1.49). Catalysed by phosphoenolpyruvate carboxykinase (ATP): pckA (ACHFJ9_08695).
  Phosphoenolpyruvate => Pyruvate. Nucleoside triphosphate + Pyruvate <=> NDP + Phosphoenolpyruvate (R02320, EC 2.7.1.40). Catalysed by pyruvate kinase: pykF, pyk.
  Oxaloacetate => Pyruvate. Oxaloacetate + 2 Sodium cation <=> Pyruvate + CO2 + 2 Sodium cation (R12212, EC 7.2.4.2). Catalysed by oxaloacetate decarboxylase (Na+ extruding) subunit alpha: oadA (ACHFJ9_20110).
  Fumarate => Succinate. Quinone + Succinate <=> Hydroquinone + Fumarate (R02164, EC 1.3.5.1). Catalysed by succinate dehydrogenase flavoprotein subunit: frdA (ACHFJ9_21885); succinate dehydrogenase subunit C: frdC (ACHFJ9_21895); succinate dehydrogenase subunit D: frdD (ACHFJ9_21900).
  (S)-Lactate => Pyruvate. (S)-Lactate + 2 Ferricytochrome c <=> Pyruvate + 2 Ferrocytochrome c + 2 H+ (R00196, EC 1.1.2.3). Catalysed by L-lactate dehydrogenase (cytochrome): lldD (ACHFJ9_06420).
  Acetaldehyde <=> Acetyl-CoA. Acetaldehyde + CoA + NAD+ <=> Acetyl-CoA + NADH + H+ (R00228, EC 1.2.1.10). Catalysed by acetaldehyde dehydrogenase / alcohol dehydrogenase: adhE (ACHFJ9_18080).
  Acetaldehyde <=> Acetate. Acetaldehyde + NADP+ + H2O <=> Acetate + NADPH + H+ (R00711, EC 1.2.1.-). Catalysed by aldehyde dehydrogenase: ACHFJ9_16200.
  Ethanol <=> Acetaldehyde. Ethanol + NAD+ <=> Acetaldehyde + NADH + H+ (R00754, EC 1.1.1.1). Catalysed by acetaldehyde dehydrogenase / alcohol dehydrogenase: adhE.

Modules complete in this genome:
  Phosphate acetyltransferase-acetate kinase pathway, acetyl-CoA => acetate (M00579)
  CAM (Crassulacean acid metabolism), dark (M00168)
